Porphyrin and chlorophyll metabolism in Zymomonas mobilis subsp. mobilis (strain ATCC 10988 / DSM 424 / LMG 404 / NCIMB 8938 / NRRL B-806 / ZM1)
Subsystem of Path2Models BMID000000142374, a genome-scale metabolic model of Zymomonas mobilis subsp. mobilis (strain ATCC 10988 / DSM 424 / LMG 404 / NCIMB 8938 / NRRL B-806 / ZM1). It holds 14 reactions and 15 genes.
The model assigns no subsystems; reactions are grouped by the KEGG pathway of their KEGG reaction, so a group may be only a fragment of its pathway. Arrows are two-way because the pipeline did not curate directions.

1. succinyl-CoA:glycine C-succinyltransferase (decarboxylating), EC 2.3.1.37
   H(+) + glycine + succinyl-CoA(5-) ⇌ CoA + CO(2) + 5-aminolevulinate  (intracellular)
   Genes: Zmob_0132

2. 5-aminolevulinate hydro-lyase (adding 5-aminolevulinate and cyclizing; porphobilinogen-forming), EC 4.2.1.24
   H(+) + 2 H2O + porphobilinogen(1-) ⇌ 2 5-aminolevulinate  (intracellular)
   Genes: Zmob_1287

3. coproporphyrinogen-III:S-adenosyl-L-methionine oxidoreductase(decarboxylating), EC 1.3.99.22
   2 CO(2) + 2 5'-deoxyadenosine + protoporphyrinogen(2-) + 2 L-methionine zwitterion ⇌ 2 S-adenosyl-L-methionine + coproporphyrinogen III(4-)  (intracellular)
   Genes: Zmob_1186 or Zmob_1736 or Zmob_0354

4. S-adenosyl-L-methionine:uroporphyrin-III C-methyltransferase, EC 2.1.1.107
   H(+) + 2 S-adenosyl-L-homocysteine + dihydrosirohydrochlorin ⇌ 2 S-adenosyl-L-methionine + uroporphyrinogen III(8-)  (intracellular)
   Genes: Zmob_0070 or Zmob_1193

5. Uroporphyrinogen-III carboxy-lyase, EC 4.1.1.37
   4 H(+) + uroporphyrinogen III(8-) ⇌ 4 CO(2) + coproporphyrinogen III(4-)  (intracellular)
   Genes: Zmob_1199

6. Coproporphyrinogen:oxygen oxidoreductase(decarboxylating), EC 1.3.3.3
   2 H(+) + dioxygen + coproporphyrinogen III(4-) ⇌ 2 CO(2) + 2 H2O + protoporphyrinogen(2-)  (intracellular)
   Genes: Zmob_0354 or Zmob_1186 or Zmob_1736

7. Uroporphyrinogen I carboxy-lyase, EC 4.1.1.37
   4 H(+) + uroporphyrinogen I ⇌ 4 CO(2) + coproporphyrinogen I  (intracellular)
   Genes: Zmob_1199

8. Hydroxymethylbilane hydro-lyase(cyclizing), EC 4.2.1.75
   H2O + uroporphyrinogen III(8-) ⇌ preuroporphyrinogen(8-)  (intracellular)
   Genes: Zmob_1267

9. porphobilinogen:(4-[2-carboxyethyl]-3-[carboxymethyl]pyrrol-2-yl)methyltransferase (hydrolysing), EC 2.5.1.61, 4.2.1.24, 4.3.1.8
   H2O + 4 porphobilinogen(1-) ⇌ 4 NH4(+) + preuroporphyrinogen(8-)  (intracellular)
   Genes: Zmob_1266

10. protoheme ferro-lyase (protoporphyrin-forming), EC 4.99.1.1
   2 H(+) + heme b ⇌ Fe(2+) + Protoporphyrin  (intracellular)
   Genes: Zmob_0857

11. S-Adenosyl-L-methionine:uroporphyrin-III C-methyltransferase, EC 4.99.1.4
   H(+) + 2 H(+) + siroheme ⇌ Fe(2+) + sirohydrochlorin  (intracellular)
   Genes: Zmob_1193

12. S-Adenosyl-L-methionine:uroporphyrin-III C-methyltransferase, EC 1.3.1.76, 2.1.1.107
   H(+) + NADH(2-) + sirohydrochlorin ⇌ NAD(+) + dihydrosirohydrochlorin  (intracellular)
   Genes: Zmob_1193

13. L-glutamate:tRNA(Glu) ligase (AMP-forming), EC 6.1.1.17, 6.1.1.24
   ATP + L-glutamate + tRNA(Glu) ⇌ diphosphate(3-) + AMP + L-glutamyl-tRNA(Glu)  (intracellular)
   Genes: Zmob_0403 or Zmob_1228

14. hydrogenobyrinic-acid-a,c-diamide:cobalt cobalt-ligase (ADP-forming), EC 6.6.1.2
   H2O + ATP + Co(2+) + hydrogenobyrinate a,c-diamide ⇌ 3 H(+) + ADP + phosphate + cob(II)yrinic acid a,c diamide(4-)  (intracellular)
   Genes: Zmob_1585 or Zmob_1586

Genes: Zmob_0132, Zmob_1186, Zmob_1736, Zmob_0354, Zmob_0857, Zmob_1199, Zmob_1267, Zmob_0070, Zmob_1193, Zmob_1266, Zmob_1287, Zmob_0403, Zmob_1228, Zmob_1585, Zmob_1586